Pathway: Carbon metabolism - Corynebacterium hindlerae
KEGG pathway chin01200
Organism: Corynebacterium hindlerae (Prokaryotes > Bacteria > Actinomycetota > Corynebacterium)
Derived from the reference map by orthology, which does not show that the pathway is active here.
Class: Pathway map

[Pentose phosphate pathway (Pentose phosphate cycle) (module M00004, complete in this genome)]
1) beta-D-Glucose 6-phosphate => D-Glucono-1,5-lactone 6-phosphate. beta-D-Glucose 6-phosphate + NADP+ <=> D-Glucono-1,5-lactone 6-phosphate + NADPH + H+ (R02736, EC 1.1.1.363, 1.1.1.49). Catalysed by glucose-6-phosphate 1-dehydrogenase: J5O04_07875. Alternatively: beta-D-Glucose 6-phosphate + NAD+ <=> D-Glucono-1,5-lactone 6-phosphate + NADH + H+ (R10907, EC 1.1.1.363). Catalysed by glucose-6-phosphate 1-dehydrogenase: J5O04_07875.
2) D-Glucono-1,5-lactone 6-phosphate => 6-Phospho-D-gluconate. D-Glucono-1,5-lactone 6-phosphate + H2O <=> 6-Phospho-D-gluconate (R02035, EC 3.1.1.31). Catalysed by 6-phosphogluconolactonase: pgl (J5O04_07865).
3) 6-Phospho-D-gluconate => D-Ribulose 5-phosphate. 6-Phospho-D-gluconate + NADP+ <=> D-Ribulose 5-phosphate + CO2 + NADPH + H+ (R01528, EC 1.1.1.44). Catalysed by 6-phosphogluconate dehydrogenase: gndA (J5O04_08445). Alternatively: 6-Phospho-D-gluconate + NAD+ <=> D-Ribulose 5-phosphate + CO2 + NADH + H+ (R10221, EC 1.1.1.343). Catalysed by 6-phosphogluconate dehydrogenase: gndA.
4) D-Ribulose 5-phosphate <=> D-Xylulose 5-phosphate (R01529, EC 5.1.3.1). Catalysed by ribulose-phosphate 3-epimerase: rpe (J5O04_07795).
5) From the product of step 3: D-Ribulose 5-phosphate <=> D-Ribose 5-phosphate. D-Ribose 5-phosphate <=> D-Ribulose 5-phosphate (R01056, EC 5.3.1.6). Catalysed by ribose 5-phosphate isomerase B: J5O04_11210.
6) D-Ribose 5-phosphate + D-Xylulose 5-phosphate <=> Sedoheptulose 7-phosphate + D-Glyceraldehyde 3-phosphate. Sedoheptulose 7-phosphate + D-Glyceraldehyde 3-phosphate <=> D-Ribose 5-phosphate + D-Xylulose 5-phosphate (R01641, EC 2.2.1.1). Catalysed by transketolase: J5O04_07885.
7) Sedoheptulose 7-phosphate + D-Glyceraldehyde 3-phosphate <=> D-Erythrose 4-phosphate + D-Fructose 6-phosphate (R08575, EC 2.2.1.2). Catalysed by transaldolase: tal (J5O04_07880).
8) D-Erythrose 4-phosphate + D-Xylulose 5-phosphate <=> D-Fructose 6-phosphate + D-Glyceraldehyde 3-phosphate. D-Fructose 6-phosphate + D-Glyceraldehyde 3-phosphate <=> D-Erythrose 4-phosphate + D-Xylulose 5-phosphate (R01067, EC 2.2.1.1). Catalysed by transketolase: J5O04_07885.
9) D-Fructose 6-phosphate <=> alpha-D-Glucose 6-phosphate. alpha-D-Glucose 6-phosphate <=> D-Fructose 6-phosphate (R13199, EC 5.3.1.9). Catalysed by glucose-6-phosphate isomerase: pgi (J5O04_05270).
10) alpha-D-Glucose 6-phosphate <=> beta-D-Glucose 6-phosphate (R02739, EC 5.3.1.9). Catalysed by glucose-6-phosphate isomerase: pgi.

[Glycolysis (Embden-Meyerhof pathway), glucose => pyruvate (module M00001, complete in this genome)]
1) alpha-D-Glucose => alpha-D-Glucose 6-phosphate. ATP + alpha-D-Glucose <=> ADP + alpha-D-Glucose 6-phosphate (R01786, EC 2.7.1.2). Catalysed by glucokinase: J5O04_09865, J5O04_11435. Alternatively: Polyphosphate + alpha-D-Glucose <=> Polyphosphate + alpha-D-Glucose 6-phosphate (R02189, EC 2.7.1.63). Catalysed by polyphosphate glucokinase: J5O04_07340.
2) alpha-D-Glucose 6-phosphate <=> D-Fructose 6-phosphate. Reaction R13199 (pgi), as in step 9 of module M00004.
3) D-Fructose 6-phosphate => D-Fructose 1,6-bisphosphate. ATP + D-Fructose 6-phosphate <=> ADP + D-Fructose 1,6-bisphosphate (R00756, EC 2.7.1.11). Catalysed by ATP-dependent phosphofructokinase / diphosphate-dependent phosphofructokinase: J5O04_09160.
4) D-Fructose 1,6-bisphosphate <=> Glycerone phosphate + D-Glyceraldehyde 3-phosphate (R01068, EC 4.1.2.13). Catalysed by fructose-bisphosphate aldolase, class II: fbaA (J5O04_00010).
5) Glycerone phosphate <=> D-Glyceraldehyde 3-phosphate. D-Glyceraldehyde 3-phosphate <=> Glycerone phosphate (R01015, EC 5.3.1.1). Catalysed by triosephosphate isomerase (TIM): J5O04_07855.
6) D-Glyceraldehyde 3-phosphate <=> 3-Phospho-D-glyceroyl phosphate. D-Glyceraldehyde 3-phosphate + Orthophosphate + NAD+ <=> 3-Phospho-D-glyceroyl phosphate + NADH + H+ (R01061, EC 1.2.1.12). Catalysed by glyceraldehyde 3-phosphate dehydrogenase (phosphorylating): J5O04_05625, gap (J5O04_07845).
7) 3-Phospho-D-glyceroyl phosphate <=> 3-Phospho-D-glycerate. ATP + 3-Phospho-D-glycerate <=> ADP + 3-Phospho-D-glyceroyl phosphate (R01512, EC 2.7.2.3). Catalysed by phosphoglycerate kinase: J5O04_07850.
8) 3-Phospho-D-glycerate <=> 2-Phospho-D-glycerate. 2-Phospho-D-glycerate <=> 3-Phospho-D-glycerate (R01518, EC 5.4.2.11). Catalysed by 2,3-bisphosphoglycerate-dependent phosphoglycerate mutase: J5O04_03070.
9) 2-Phospho-D-glycerate <=> Phosphoenolpyruvate. 2-Phospho-D-glycerate <=> Phosphoenolpyruvate + H2O (R00658, EC 4.2.1.11). Catalysed by enolase 1/2/3: eno (J5O04_05810).
10) Phosphoenolpyruvate => Pyruvate. ATP + Pyruvate <=> ADP + Phosphoenolpyruvate (R00200, EC 2.7.1.40). Catalysed by pyruvate kinase: pyk (J5O04_06485).

[Citrate cycle (TCA cycle, Krebs cycle) (module M00009, complete in this genome)]
1) Acetyl-CoA + Oxaloacetate <=> Citrate. Citrate + CoA <=> Acetyl-CoA + H2O + Oxaloacetate (R00351, EC 2.3.3.1, 2.3.3.5). Catalysed by citrate synthase: J5O04_05100; 2-methylcitrate synthase: J5O04_04260.
2) Citrate => Isocitrate. Citrate <=> cis-Aconitate + H2O (R01325, EC 4.2.1.3). Catalysed by aconitate hydratase A / 2-methylisocitrate dehydratase: can (J5O04_08000). Then: Isocitrate <=> cis-Aconitate + H2O (R01900, EC 4.2.1.3). Catalysed by aconitate hydratase A / 2-methylisocitrate dehydratase: can. Alternatively: Citrate <=> Isocitrate (R01324, EC 4.2.1.3). Catalysed by aconitate hydratase A / 2-methylisocitrate dehydratase: can.
3) Isocitrate => 2-Oxoglutarate. Isocitrate + NADP+ <=> Oxalosuccinate + NADPH + H+ (R01899, EC 1.1.1.42). Catalysed by isocitrate dehydrogenase: J5O04_04115. Then: Oxalosuccinate <=> 2-Oxoglutarate + CO2 (R00268, EC 1.1.1.42). Catalysed by isocitrate dehydrogenase: J5O04_04115. Alternatively: Isocitrate + NADP+ <=> 2-Oxoglutarate + CO2 + NADPH + H+ (R00267, EC 1.1.1.42). Catalysed by isocitrate dehydrogenase: J5O04_04115.
4) 2-Oxoglutarate + Enzyme N6-(lipoyl)lysine => [Dihydrolipoyllysine-residue succinyltransferase] S-succinyldihydrolipoyllysine. 2-Oxoglutarate + Thiamin diphosphate <=> 3-Carboxy-1-hydroxypropyl-ThPP + CO2 (R00621, EC 1.2.4.2). Catalysed by multifunctional 2-oxoglutarate metabolism enzyme: J5O04_09675. Then: 3-Carboxy-1-hydroxypropyl-ThPP + Enzyme N6-(lipoyl)lysine <=> [Dihydrolipoyllysine-residue succinyltransferase] S-succinyldihydrolipoyllysine + Thiamin diphosphate (R03316, EC 1.2.4.2). Catalysed by multifunctional 2-oxoglutarate metabolism enzyme: J5O04_09675. Alternatively: 2-Oxoglutarate + Enzyme N6-(lipoyl)lysine <=> [Dihydrolipoyllysine-residue succinyltransferase] S-succinyldihydrolipoyllysine + CO2 (R01700, EC 1.2.4.2). Catalysed by multifunctional 2-oxoglutarate metabolism enzyme: J5O04_09675.
5) [Dihydrolipoyllysine-residue succinyltransferase] S-succinyldihydrolipoyllysine => Succinyl-CoA + Enzyme N6-(dihydrolipoyl)lysine. Succinyl-CoA + Enzyme N6-(dihydrolipoyl)lysine <=> CoA + [Dihydrolipoyllysine-residue succinyltransferase] S-succinyldihydrolipoyllysine (R02570, EC 2.3.1.61). Catalysed by multifunctional 2-oxoglutarate metabolism enzyme: J5O04_09675.
6) Enzyme N6-(dihydrolipoyl)lysine => Enzyme N6-(lipoyl)lysine. Enzyme N6-(dihydrolipoyl)lysine + NAD+ <=> Enzyme N6-(lipoyl)lysine + NADH + H+ (R07618, EC 1.8.1.4). Catalysed by dihydrolipoyl dehydrogenase: lpdA (J5O04_02955).
7) Succinyl-CoA <=> Succinate. ATP + Succinate + CoA <=> ADP + Orthophosphate + Succinyl-CoA (R00405, EC 6.2.1.5). Catalysed by succinyl-CoA synthetase alpha subunit: sucD (J5O04_04825); succinyl-CoA synthetase beta subunit: sucC (J5O04_04820). Alternatively: Succinyl-CoA + Acetate <=> Acetyl-CoA + Succinate (R10343, EC 2.8.3.18). Catalysed by succinyl-CoA:acetate CoA-transferase: J5O04_11780.
8) Succinate <=> Fumarate. Quinone + Succinate <=> Hydroquinone + Fumarate (R02164, EC 1.3.5.1). Catalysed by succinate dehydrogenase flavoprotein subunit: J5O04_02970; succinate dehydrogenase iron-sulfur subunit: J5O04_02975; succinate dehydrogenase cytochrome b subunit: J5O04_02965.
9) Fumarate <=> (S)-Malate. (S)-Malate <=> Fumarate + H2O (R01082, EC 4.2.1.2). Catalysed by fumarate hydratase, class II: J5O04_05960.
10) (S)-Malate => Oxaloacetate. (S)-Malate + NAD+ <=> Oxaloacetate + NADH + H+ (R00342, EC 1.1.1.37). Catalysed by malate dehydrogenase: J5O04_11135. Alternatively: (S)-Malate + Quinone <=> Oxaloacetate + Hydroquinone (R00361, EC 1.1.5.4). Catalysed by malate dehydrogenase (quinone): mqo (J5O04_06865).

[Methylcitrate cycle (module M00982, complete in this genome)]
1) Oxaloacetate + Propanoyl-CoA <=> 2-Methylcitrate. 2-Methylcitrate + CoA <=> Propanoyl-CoA + Oxaloacetate + H2O (R00931, EC 2.3.3.5). Catalysed by 2-methylcitrate synthase: J5O04_04260.
2) 2-Methylcitrate => 2-Methyl-trans-aconitate. Reaction R11263. No gene is listed for this step.
3) 2-Methyl-trans-aconitate => (Z)-But-2-ene-1,2,3-tricarboxylate. Reaction R11264. No gene is listed for this step.
* Alternative to steps 2-3: 2-Methylcitrate => (Z)-But-2-ene-1,2,3-tricarboxylate. 2-Methylcitrate <=> (Z)-But-2-ene-1,2,3-tricarboxylate + H2O (R04424, EC 4.2.1.79). Catalysed by 2-methylcitrate dehydratase: J5O04_04250.
4) (Z)-But-2-ene-1,2,3-tricarboxylate <=> (2S,3R)-3-Hydroxybutane-1,2,3-tricarboxylate. (2S,3R)-3-Hydroxybutane-1,2,3-tricarboxylate <=> (Z)-But-2-ene-1,2,3-tricarboxylate + H2O (R04425, EC 4.2.1.99). Catalysed by aconitate hydratase A / 2-methylisocitrate dehydratase: can.
5) (2S,3R)-3-Hydroxybutane-1,2,3-tricarboxylate <=> Succinate. (2S,3R)-3-Hydroxybutane-1,2,3-tricarboxylate <=> Pyruvate + Succinate (R00409, EC 4.1.3.30). Catalysed by methylisocitrate lyase: prpB (J5O04_04255).
6) Succinate <=> Fumarate. Reaction R02164 (J5O04_02970, J5O04_02975, J5O04_02965), as in step 8 of module M00009.
7) Fumarate <=> (S)-Malate. Reaction R01082 (J5O04_05960), as in step 9 of module M00009.
8) (S)-Malate => Oxaloacetate. Reaction R00342 (J5O04_11135), as in step 10 of module M00009. Alternatively: Reaction R00361 (mqo), as in step 10 of module M00009.

[Glycine cleavage system (module M00621, complete in this genome)]
1) Glycine + Lipoylprotein <=> [Protein]-S8-aminomethyldihydrolipoyllysine + CO2 (R03425, EC 1.4.4.2). Catalysed by glycine cleavage system P protein (glycine dehydrogenase): gcvP (J5O04_09965).
2) [Protein]-S8-aminomethyldihydrolipoyllysine + Tetrahydrofolate <=> Dihydrolipoylprotein + 5,10-Methylenetetrahydrofolate + Ammonia (R04125, EC 2.1.2.10). Catalysed by glycine cleavage system T protein (aminomethyltransferase): gcvT (J5O04_09970).
3) Dihydrolipoylprotein => Lipoylprotein. Dihydrolipoylprotein + NAD+ <=> Lipoylprotein + NADH + H+ (R03815, EC 1.8.1.4). Catalysed by dihydrolipoyl dehydrogenase: lpdA.
4) From the substrate of step 2: Glycine + Tetrahydrofolate => Ammonia + 5,10-Methylenetetrahydrofolate. Glycine + Tetrahydrofolate + NAD+ <=> 5,10-Methylenetetrahydrofolate + Ammonia + CO2 + NADH + H+ (R01221, EC 1.4.1.27). Catalysed by glycine cleavage system P protein (glycine dehydrogenase): gcvP; dihydrolipoyl dehydrogenase: lpdA; glycine cleavage system T protein (aminomethyltransferase): gcvT; glycine cleavage system H protein: gcvH (J5O04_09975).

[Serine biosynthesis, glycerate-3P => serine (module M00020, complete in this genome)]
1) 3-Phospho-D-glycerate => 3-Phosphonooxypyruvate. 3-Phospho-D-glycerate + NAD+ <=> 3-Phosphonooxypyruvate + NADH + H+ (R01513, EC 1.1.1.95). Catalysed by D-3-phosphoglycerate dehydrogenase / 2-oxoglutarate reductase: J5O04_09080.
2) 3-Phosphonooxypyruvate => O-Phospho-L-serine. O-Phospho-L-serine + 2-Oxoglutarate <=> 3-Phosphonooxypyruvate + L-Glutamate (R04173, EC 2.6.1.52). Catalysed by phosphoserine aminotransferase: serC (J5O04_05095).
3) O-Phospho-L-serine => L-Serine. O-Phospho-L-serine + H2O <=> L-Serine + Orthophosphate (R00582, EC 3.1.3.3). Catalysed by phosphoserine phosphatase: serB (J5O04_11580).

[Propanoyl-CoA metabolism, propanoyl-CoA => succinyl-CoA (module M00741, complete in this genome)]
1) Propanoyl-CoA => (S)-Methylmalonyl-CoA. ATP + Propanoyl-CoA + HCO3- <=> ADP + Orthophosphate + (S)-Methylmalonyl-CoA (R01859, EC 6.4.1.3). Catalysed by acetyl-CoA/propionyl-CoA/long-chain acyl-CoA carboxylase, biotin carboxylase, biotin carboxyl carrier protein: J5O04_04275; propionyl-CoA/long-chain acyl-CoA carboxylase carboxyl transferase subunit: J5O04_04325, J5O04_04340; acyl-CoA carboxylase epsilon subunit: J5O04_04320.
2) (S)-Methylmalonyl-CoA => (R)-Methylmalonyl-CoA. (R)-Methylmalonyl-CoA <=> (S)-Methylmalonyl-CoA (R02765, EC 5.1.99.1). Catalysed by methylmalonyl-CoA/ethylmalonyl-CoA epimerase: mce (J5O04_09355).
3) (R)-Methylmalonyl-CoA <=> Succinyl-CoA (R00833, EC 5.4.99.2). Catalysed by methylmalonyl-CoA mutase: J5O04_08050, scpA (J5O04_08055).

[Cysteine biosynthesis, serine => cysteine (module M00021, complete in this genome)]
1) L-Serine => O-Acetyl-L-serine. L-Serine + Acetyl-CoA <=> O-Acetyl-L-serine + CoA (R00586, EC 2.3.1.30). Catalysed by serine O-acetyltransferase: cysE (J5O04_11725).
2) O-Acetyl-L-serine + Hydrogen sulfide => L-Cysteine. O-Acetyl-L-serine + Hydrogen sulfide <=> L-Cysteine + Acetate (R00897, EC 2.5.1.47). Catalysed by cysteine synthase: cysK (J5O04_11720).

[Phosphate acetyltransferase-acetate kinase pathway, acetyl-CoA => acetate (module M00579, complete in this genome)]
1) Acetyl-CoA <=> Acetyl phosphate. Acetyl-CoA + Orthophosphate <=> CoA + Acetyl phosphate (R00230, EC 2.3.1.8). Catalysed by phosphate acetyltransferase: pta (J5O04_12430).
2) Acetyl phosphate <=> Acetate. ATP + Acetate <=> ADP + Acetyl phosphate (R00315, EC 2.7.2.1). Catalysed by acetate kinase: J5O04_12425.

[Reductive pentose phosphate cycle (Calvin cycle) (module M00165, partly present)]
1) CO2 + D-Ribulose 1,5-bisphosphate => 3-Phospho-D-glycerate. Reaction R00024. No gene is listed for this step.
2) 3-Phospho-D-glycerate <=> 3-Phospho-D-glyceroyl phosphate. Reaction R01512 (J5O04_07850), as in step 7 of module M00001.
3) 3-Phospho-D-glyceroyl phosphate <=> D-Glyceraldehyde 3-phosphate. Reaction R01061 (J5O04_05625, gap), as in step 6 of module M00001.
4) D-Glyceraldehyde 3-phosphate <=> Glycerone phosphate. Reaction R01015 (J5O04_07855), as in step 5 of module M00001.
5) D-Glyceraldehyde 3-phosphate + Glycerone phosphate <=> D-Fructose 1,6-bisphosphate. Reaction R01068 (fbaA), as in step 4 of module M00001.
6) D-Fructose 1,6-bisphosphate => D-Fructose 6-phosphate. D-Fructose 1,6-bisphosphate + H2O <=> D-Fructose 6-phosphate + Orthophosphate (R00762, EC 3.1.3.11). Catalysed by fructose-1,6-bisphosphatase II: glpX (J5O04_05965).
7) D-Fructose 6-phosphate + D-Glyceraldehyde 3-phosphate <=> D-Erythrose 4-phosphate + D-Xylulose 5-phosphate. Reaction R01067 (J5O04_07885), as in step 8 of module M00004.
8) D-Erythrose 4-phosphate + Glycerone phosphate => Sedoheptulose 1,7-bisphosphate. Sedoheptulose 1,7-bisphosphate <=> Glycerone phosphate + D-Erythrose 4-phosphate (R01829, EC 4.1.2.13). Catalysed by fructose-bisphosphate aldolase, class II: fbaA.
9) From the product of step 7: D-Erythrose 4-phosphate + D-Fructose 6-phosphate <=> Sedoheptulose 7-phosphate + D-Glyceraldehyde 3-phosphate. Reaction R08575 (tal), as in step 7 of module M00004.
10) From the product of step 8: Sedoheptulose 1,7-bisphosphate => Sedoheptulose 7-phosphate. Reaction R01845. No gene is listed for this step.
11) Sedoheptulose 7-phosphate + D-Glyceraldehyde 3-phosphate <=> D-Ribose 5-phosphate + D-Xylulose 5-phosphate. Reaction R01641 (J5O04_07885), as in step 6 of module M00004.
12) D-Ribose 5-phosphate <=> D-Ribulose 5-phosphate. Reaction R01056 (J5O04_11210), as in step 5 of module M00004.
13) From the product of step 11: D-Xylulose 5-phosphate <=> D-Ribulose 5-phosphate. Reaction R01529 (rpe), as in step 4 of module M00004.
14) D-Ribulose 5-phosphate => D-Ribulose 1,5-bisphosphate. Reaction R01523. No gene is listed for this step.

[Further reactions]
* Acetyl-CoA => Malonyl-CoA. ATP + Acetyl-CoA + HCO3- <=> ADP + Orthophosphate + Malonyl-CoA (R00742, EC 6.4.1.2). Catalysed by acetyl-CoA/propionyl-CoA/long-chain acyl-CoA carboxylase, biotin carboxylase, biotin carboxyl carrier protein: J5O04_04275.
* Acetoacetyl-CoA <=> Acetyl-CoA. 2 Acetyl-CoA <=> CoA + Acetoacetyl-CoA (R00238, EC 2.3.1.9). Catalysed by acetyl-CoA C-acetyltransferase: J5O04_00365, J5O04_00780.
* (2S)-Ethylmalonyl-CoA <=> (2R)-Ethylmalonyl-CoA (R09979, EC 5.1.99.1). Catalysed by methylmalonyl-CoA/ethylmalonyl-CoA epimerase: mce.
* Pyruvate => Oxaloacetate. ATP + Pyruvate + HCO3- <=> ADP + Orthophosphate + Oxaloacetate (R00344, EC 6.4.1.1). Catalysed by pyruvate carboxylase: J5O04_04240.
* Hydrogen peroxide => Oxygen. 2 Hydrogen peroxide <=> Oxygen + 2 H2O (R00009, EC 1.11.1.6). Catalysed by catalase: J5O04_03065.
* Glycine => L-Serine. 5,10-Methylenetetrahydrofolate + Glycine + H2O <=> Tetrahydrofolate + L-Serine (R00945, EC 2.1.2.1). Catalysed by glycine hydroxymethyltransferase: J5O04_05890.
* (S)-Malate <=> Pyruvate. (S)-Malate + NAD+ <=> Pyruvate + CO2 + NADH + H+ (R00214, EC 1.1.1.38). Catalysed by malate dehydrogenase (oxaloacetate-decarboxylating): J5O04_05115.
* Acetate => Acetyl-CoA. ATP + Acetate + CoA <=> AMP + Diphosphate + Acetyl-CoA (R00235, EC 6.2.1.1). Catalysed by acetyl-CoA synthetase: J5O04_00290.
* Formate + Tetrahydrofolate => 10-Formyltetrahydrofolate. Tetrahydrofolate + Formate + ATP <=> ADP + Orthophosphate + 10-Formyltetrahydrofolate (R00943, EC 6.3.4.3). Catalysed by formate--tetrahydrofolate ligase: J5O04_08180.
* 10-Formyltetrahydrofolate => 5,10-Methenyltetrahydrofolate. 5,10-Methenyltetrahydrofolate + H2O <=> 10-Formyltetrahydrofolate + H+ (R01655, EC 3.5.4.9). Catalysed by methylenetetrahydrofolate dehydrogenase (NADP+) / methenyltetrahydrofolate cyclohydrolase: J5O04_04055.
* 5,10-Methenyltetrahydrofolate => 5,10-Methylenetetrahydrofolate. 5,10-Methylenetetrahydrofolate + NADP+ <=> 5,10-Methenyltetrahydrofolate + NADPH (R01220, EC 1.5.1.5). Catalysed by methylenetetrahydrofolate dehydrogenase (NADP+) / methenyltetrahydrofolate cyclohydrolase: J5O04_04055.
* 5,10-Methylenetetrahydrofolate => 5-Methyltetrahydrofolate. 5-Methyltetrahydrofolate + NAD+ <=> 5,10-Methylenetetrahydrofolate + NADH + H+ (R07168, EC 1.5.1.54). Catalysed by methylenetetrahydrofolate reductase (NADH): J5O04_09815.
* 3-Oxopropanoate => Acetyl-CoA. 3-Oxopropanoate + CoA + NAD+ <=> Acetyl-CoA + CO2 + NADH + H+ (R00705, EC 1.2.1.18, 1.2.1.27). Catalysed by malonate-semialdehyde dehydrogenase (acetylating) / methylmalonate-semialdehyde dehydrogenase: J5O04_03585, J5O04_10530.
* 3-Oxopropanoate => Acetyl-CoA. 3-Oxopropanoate + CoA + NADP+ <=> Acetyl-CoA + CO2 + NADPH + H+ (R00706, EC 1.2.1.18). Catalysed by malonate-semialdehyde dehydrogenase (acetylating) / methylmalonate-semialdehyde dehydrogenase: J5O04_03585, J5O04_10530.
* D-Ribose 5-phosphate <=> 5-Phospho-alpha-D-ribose 1-diphosphate. ATP + D-Ribose 5-phosphate <=> AMP + 5-Phospho-alpha-D-ribose 1-diphosphate (R01049, EC 2.7.6.1). Catalysed by ribose-phosphate pyrophosphokinase: J5O04_05750.
* Pyruvate => Acetyl-CoA. Pyruvate + CoA + NAD+ <=> Acetyl-CoA + CO2 + NADH + H+ (R00209, EC 1.2.1.104). Catalysed by pyruvate dehydrogenase E1 component: aceE (J5O04_10165); dihydrolipoyl dehydrogenase: lpdA; pyruvate dehydrogenase E2 component (dihydrolipoyllysine-residue acetyltransferase): sucB (J5O04_09960).
* (S)-3-Hydroxybutanoyl-CoA <=> Acetoacetyl-CoA. (S)-3-Hydroxybutanoyl-CoA + NADP+ <=> Acetoacetyl-CoA + NADPH + H+ (R01976, EC 1.1.1.157). Catalysed by 3-hydroxybutyryl-CoA dehydrogenase: J5O04_01915.
* 2-Oxoglutarate => Succinyl-CoA. 2-Oxoglutarate + CoA + NAD+ <=> Succinyl-CoA + CO2 + NADH + H+ (R08549, EC 1.2.1.105). Catalysed by dihydrolipoyl dehydrogenase: lpdA; multifunctional 2-oxoglutarate metabolism enzyme: J5O04_09675.
* alpha-D-Glucose 6-phosphate <=> beta-D-Fructose 6-phosphate (R02740, EC 5.3.1.9). Catalysed by glucose-6-phosphate isomerase: pgi.
* L-Serine => Ammonia + Pyruvate. L-Serine <=> Pyruvate + Ammonia (R00220, EC 4.3.1.17, 4.3.1.19). Catalysed by L-serine dehydratase: J5O04_07580; threonine dehydratase: ilvA (J5O04_06330).
* D-Gluconic acid => 6-Phospho-D-gluconate. ATP + D-Gluconic acid <=> ADP + 6-Phospho-D-gluconate (R01737, EC 2.7.1.12). Catalysed by gluconokinase: J5O04_11685.

[Modules complete in this genome]
* Serine biosynthesis, glycerate-3P => serine (M00020)
* Cysteine biosynthesis, serine => cysteine (M00021)
* Citrate cycle, first carbon oxidation, oxaloacetate => 2-oxoglutarate (M00010)
* Citrate cycle, second carbon oxidation, 2-oxoglutarate => oxaloacetate (M00011)
* Glycolysis, core module involving three-carbon compounds (M00002)
* Pentose phosphate pathway (Pentose phosphate cycle) (M00004)
* PRPP biosynthesis, ribose-5P => PRPP (M00005)
* Pentose phosphate pathway, oxidative phase, glucose-6P => ribulose-5P (M00006)
* Glycolysis (Embden-Meyerhof pathway), glucose => pyruvate (M00001)
* Pentose phosphate pathway, non-oxidative phase, fructose-6P => ribose-5P (M00007)
* Citrate cycle (TCA cycle, Krebs cycle) (M00009)
* Propanoyl-CoA metabolism, propanoyl-CoA => succinyl-CoA (M00741)
* Glycine cleavage system (M00621)
* Phosphate acetyltransferase-acetate kinase pathway, acetyl-CoA => acetate (M00579)
* Pyruvate oxidation, pyruvate => acetyl-CoA (M00307)
* Methylcitrate cycle (M00982)
